Phosphatidylcholine Biosynthesis PC(22:0/16:1(9Z)) (SMP0166615)

Organism: Rattus norvegicus
Category: Metabolite Pathway / Metabolic

Description:
Phosphatidylcholines (PC) are a class of phospholipids that incorporate a phosphocholine headgroup into a diacylglycerol backbone. They are the most abundant phospholipid in eukaryotic cell membranes and has both structural and signalling roles. In eukaryotes, there exist two phosphatidylcholine biosynthesis pathways: the Kennedy pathway and the methylation pathway. The Kennedy pathway begins with the direct phosphorylation of free choline into phosphocholine followed by conversion into CDP-choline and subsequently phosphatidylcholine. It is the major synthesis route in animals. The methylation pathway involves the 3 successive methylations of phosphatidylethanolamine to form phosphatidylcholine. The first reaction of the Kennedy pathway involves the cytosol-localized enzyme choline/ethanolamine kinase catalyzing the conversion of choline into phosphocholine. Second, choline-phosphate cytidylyltransferase, localized to the endoplasmic reticulum membrane, catalyzes the conversion of phosphocholine to CDP-choline. Last, choline/ethanolaminephosphotransferase catalyzes phosphatidylcholine biosynthesis from CDP-choline. It requires either magnesium or manganese ions as cofactors. A parallel Kennedy pathway forms phosphatidylethanolamine from ethanolamine - the only difference being a different enzyme, ethanolamine-phosphate cytidylyltransferase, catalyzing the second step. Phosphatidylethanolamine is also synthesized from phosphatidylserine in the mitochondrial membrane by phosphatidylserine decarboxylase. Phosphatidylethanolamine funnels into the methylation pathway in which phosphatidylethanolamine N-methyltransferase (PEMT) then catalyzes three sequential N-methylation steps to convert phosphatidylethanolamine to phosphatidylcholine. PEMT uses S-adenosyl-L-methionine as a methyl donor.

Proteins:
Ethanolamine-phosphate cytidylyltransferase (Pcyt2, Q6AZ30); Ethanolamine-phosphate cytidylyltransferase (Pcyt2, O88637); Phosphatidylethanolamine N-methyltransferase (Pemt, Q08388); Phosphatidylethanolamine N-methyltransferase (Pemt, Q5BK89); Choline-phosphate cytidylyltransferase; Choline/ethanolamine kinase; Choline/EthanolaminePhosphoTransferase

Genes in the diagram:
Pcyt1b, Etnk2, Selenoi, Pisd

Metabolites:
Adenosine diphosphate; Adenosine triphosphate; Carbon dioxide; CDP-Choline; CDP-ethanolamine; Choline; Cytidine monophosphate; Cytidine triphosphate; DG(22:0/16:1(9Z)/0:0); Ethanolamine; Hydrogen Ion; O-Phosphoethanolamine; PC(22:0/16:1(9Z)); PE(22:0/16:1(9Z)); PE-NMe(22:0/16:1(9Z)); PE-NMe2(22:0/16:1(9Z)); Phosphorylcholine; PS(22:0/16:1(9Z)); Pyrophosphate; S-Adenosylhomocysteine; S-Adenosylmethionine

Reactions among these elements:
1. Ethanolamine + Adenosine triphosphate => O-Phosphoethanolamine + Adenosine diphosphate + Hydrogen Ion; catalyst: Choline/ethanolamine kinase (Chka)
2. Cytidine triphosphate + O-Phosphoethanolamine => Pyrophosphate + CDP-ethanolamine; catalyst: Ethanolamine-phosphate cytidylyltransferase (Pcyt2)
3. CDP-ethanolamine + DG(22:0/16:1(9Z)/0:0) => Cytidine monophosphate + PE(22:0/16:1(9Z)); catalyst: Choline/ethanolaminephosphotransferase
4. S-Adenosylmethionine + PE(22:0/16:1(9Z)) => S-Adenosylhomocysteine + PE-NMe(22:0/16:1(9Z)); catalyst: Phosphatidylethanolamine N-methyltransferase
5. PE-NMe(22:0/16:1(9Z)) + S-Adenosylmethionine => PE-NMe2(22:0/16:1(9Z)) + S-Adenosylhomocysteine; catalyst: Phosphatidylethanolamine N-methyltransferase
6. S-Adenosylmethionine + PE-NMe2(22:0/16:1(9Z)) => S-Adenosylhomocysteine + PC(22:0/16:1(9Z)); catalyst: Phosphatidylethanolamine N-methyltransferase
7. Choline + Adenosine triphosphate => Phosphorylcholine + Adenosine diphosphate; catalyst: Choline/ethanolamine kinase (Chka)
8. Phosphorylcholine + Cytidine triphosphate + Hydrogen Ion => CDP-Choline + Pyrophosphate; catalyst: Choline-phosphate cytidylyltransferase (Pcyt1a)
9. CDP-Choline + DG(22:0/16:1(9Z)/0:0) => Cytidine monophosphate + Hydrogen Ion + PC(22:0/16:1(9Z)); catalyst: Choline/ethanolaminephosphotransferase
10. Phosphorylcholine => CDP-Choline; catalyst: Choline-phosphate cytidylyltransferase A (Pcyt2)
11. PS(22:0/16:1(9Z)) => PE(22:0/16:1(9Z)) + Carbon dioxide; catalyst: Phosphatidylserine decarboxylase

References:
PMID 10493918, PMID 15489334, PMID 22673903, PMID 15057822, PMID 15632090